metabolic-reactions (AgileBioFoundry/synelcyc): genome-scale metabolic model of an organism or community that the file does not name
File metabolic-reactions.xml in the GitHub repository AgileBioFoundry/synelcyc.

The model has 1174 reactions, 1227 metabolites and 0 genes. Metabolites by compartment: CCO-CYTOSOL 1145, CCO-EXTRACELLULAR 53, CCO-PERI-BAC 17, CCO-OUT 6, CCO-IN 6.
The model file names no subsystems; reactions are grouped by the subsystem or pathway that their identifiers have in BiGG, VMH, KEGG or MetaCyc, so a group may be only a fragment of its pathway.

Subsystems (reactions, genes):
- Reactions with no subsystem: 236, 0
- Transport: 93, 0
- superpathway of fatty acid biosynthesis II (plant): 33, 0
- superpathway of chorismate metabolism: 31, 0
- superpathway of purine nucleotides de novo biosynthesis II: 22, 0
- adenosylcobalamin biosynthesis II (aerobic): 18, 0
- Porphyrin and chlorophyll metabolism: 16, 0
- Purine metabolism: 15, 0
- biotin biosynthesis I: 13, 0
- superpathway of branched chain amino acid biosynthesis: 13, 0
- superpathway of (Kdo)2-lipid A biosynthesis: 11, 0
- peptidoglycan biosynthesis I (meso-diaminopimelate containing): 10, 0
- L-histidine biosynthesis: 10, 0
- superpathway of carotenoid biosynthesis in plants: 10, 0
- pyrimidine deoxyribonucleotides de novo biosynthesis III: 9, 0
- superpathway of histidine, purine, and pyrimidine biosynthesis: 9, 0
- Glycolysis / Gluconeogenesis: 8, 0
- homolactic fermentation: 8, 0
- L-arginine biosynthesis I (via L-ornithine): 8, 0
- colanic acid building blocks biosynthesis: 8, 0
- L-lysine biosynthesis I: 7, 0
- mixed acid fermentation: 7, 0
- Calvin-Benson-Bassham cycle: 7, 0
- L-methionine biosynthesis I: 6, 0
- photorespiration: 6, 0
- N10-formyl-tetrahydrofolate biosynthesis: 6, 0
- molybdenum cofactor biosynthesis: 5, 0
- flavin biosynthesis II (archaea): 5, 0
- S-methyl-5-thio-alpha-D-ribose 1-phosphate degradation I: 5, 0
- anhydromuropeptides recycling II: 5, 0
- ppGpp biosynthesis: 5, 0
- adenosylcobalamin biosynthesis I (anaerobic): 5, 0
- N-Glycan biosynthesis: 5, 0
- superpathway of methylglyoxal degradation: 4, 0
- purine deoxyribonucleosides salvage: 4, 0
- Pentose phosphate pathway: 4, 0
- coenzyme A biosynthesis I (prokaryotic): 4, 0
- Valine, leucine and isoleucine biosynthesis: 4, 0
- superpathway of fatty acid biosynthesis initiation (E. coli): 4, 0
- Arginine and proline metabolism: 4, 0
- superpathway of adenosylcobalamin salvage from cobinamide I: 4, 0
- chlorophyll a biosynthesis II: 4, 0
- phylloquinol biosynthesis: 4, 0
- Ubiquinone and other terpenoid-quinone biosynthesis: 4, 0
- phosphatidate biosynthesis (yeast): 4, 0
- L-ascorbate biosynthesis V: 4, 0
- queuosine biosynthesis: 4, 0
- dTDP-L-rhamnose biosynthesis: 4, 0
- superpathway of pyridoxal 5'-phosphate biosynthesis and salvage: 4, 0
- Cysteine and methionine metabolism: 4, 0
- 1,2-dichloroethane degradation: 4, 0
- thiazole biosynthesis I (facultative anaerobic bacteria): 3, 0
- thiamine salvage II: 3, 0
- canavanine biosynthesis: 3, 0
- fatty acid alpha-oxidation III: 3, 0
- L-lysine biosynthesis IV: 3, 0
- superpathway of acetyl-CoA biosynthesis: 3, 0
- L-arginine degradation V (arginine deiminase pathway): 3, 0
- gluconeogenesis I: 3, 0
- TCA cycle IV (2-oxoglutarate decarboxylase): 3, 0
- superpathway of N-acetylglucosamine, N-acetylmannosamine and N-acetylneuraminate degradation: 3, 0
- gamma-hexachlorocyclohexane degradation: 3, 0
- superpathway of seleno-compound metabolism: 3, 0
- bacteriochlorophyll a biosynthesis: 3, 0
- heme b biosynthesis II (anaerobic): 3, 0
- 3,8-divinyl-chlorophyllide a biosynthesis III (aerobic, light independent): 3, 0
- heptadecane biosynthesis: 3, 0
- phytyl diphosphate biosynthesis: 3, 0
- L-arginine biosynthesis IV (archaebacteria): 3, 0
- Terpenoid backbone biosynthesis: 3, 0
- methylerythritol phosphate pathway I: 3, 0
- Fructose and mannose metabolism: 3, 0
- superpathway of mycolate biosynthesis: 3, 0
- One carbon pool by folate: 3, 0
- glycine biosynthesis II: 3, 0
- peptidoglycan biosynthesis II (staphylococci): 3, 0
- formaldehyde assimilation I (serine pathway): 3, 0
- Phenylalanine, tyrosine and tryptophan biosynthesis: 3, 0
- Nitrogen metabolism: 3, 0
- Pyrimidine metabolism: 3, 0
- Glycine, serine and threonine metabolism: 3, 0
- ADP-L-glycero-beta-D-manno-heptose biosynthesis: 3, 0
- NAD de novo biosynthesis II (from tryptophan): 3, 0
- Starch and sucrose metabolism: 3, 0
- fatty acid salvage: 3, 0
- Folate biosynthesis: 2, 0
- Glutathione metabolism: 2, 0
- reactive oxygen species degradation: 2, 0
- tetrahydromethanopterin biosynthesis: 2, 0
- ethanol degradation I: 2, 0
- thiazole biosynthesis II (aerobic bacteria): 2, 0
- thiamine diphosphate biosynthesis II (Bacillus): 2, 0
- L-threonine biosynthesis: 2, 0
- L-methionine degradation I (to L-homocysteine): 2, 0
- fatty acid alpha-oxidation II: 2, 0
- suberin monomers biosynthesis: 2, 0
- superpathway of acetate utilization and formation: 2, 0
- 2-oxoglutarate decarboxylation to succinyl-CoA: 2, 0
- superpathway of glycol metabolism and degradation: 2, 0
- thioredoxin pathway: 2, 0
- L-ornithine biosynthesis II: 2, 0
- biotin-carboxyl carrier protein assembly: 2, 0
- Pyruvate metabolism: 2, 0
- siroheme biosynthesis: 2, 0
- glycerol degradation V: 2, 0
- Citrate cycle (TCA cycle): 2, 0
- Propanoate metabolism: 2, 0
- L-cysteine biosynthesis IX (Trichomonas vaginalis): 2, 0
- superpathay of heme b biosynthesis from glutamate: 2, 0
- superpathway of bacteriochlorophyll a biosynthesis: 2, 0
- phenylmercury acetate degradation: 2, 0
- superpathway of NAD biosynthesis in eukaryotes: 2, 0
- pyridine nucleotide cycling (plants): 2, 0
- NAD phosphorylation and dephosphorylation: 2, 0
- L-lysine biosynthesis V: 2, 0
- mandelate degradation I: 2, 0
- Pantothenate and CoA biosynthesis: 2, 0
- pentose phosphate pathway (oxidative branch) I: 2, 0
- enterobacterial common antigen biosynthesis: 2, 0
- phytol degradation: 2, 0
- L-arginine degradation II (AST pathway): 2, 0
- octane oxidation: 2, 0
- NADH repair: 2, 0
- Carotenoid biosynthesis: 2, 0
- polyisoprenoid biosynthesis (E. coli): 2, 0
- peptidoglycan biosynthesis V (beta-lactam resistance): 2, 0
- cyanate degradation: 2, 0
- Entner-Doudoroff shunt: 2, 0
- nicotine biosynthesis: 2, 0
- Fatty acid biosynthesis: 2, 0
- superoxide radicals degradation: 2, 0
- sulfoquinovosyl diacylglycerol biosynthesis: 2, 0
- toxoflavin biosynthesis: 2, 0
- purine nucleobases degradation I (anaerobic): 2, 0
- L-cysteine biosynthesis I: 2, 0
- superpathway of phospholipid biosynthesis I (bacteria): 2, 0
- guadinomine B biosynthesis: 2, 0
- Methane metabolism: 2, 0
- sucrose biosynthesis II: 2, 0
- L-methionine biosynthesis III: 2, 0
- Biotin metabolism: 2, 0
- tRNA-uridine 2-thiolation (bacteria): 2, 0
- 4-amino-2-methyl-5-diphosphomethylpyrimidine biosynthesis: 2, 0
- peptidoglycan biosynthesis III (mycobacteria): 2, 0
- spermine biosynthesis: 2, 0
- ascorbate glutathione cycle: 2, 0
- superpathway of coenzyme A biosynthesis III (mammals): 2, 0
- oxidized GTP and dGTP detoxification: 2, 0
- L-ascorbate degradation III: 2, 0
- superpathway of pyrimidine ribonucleosides salvage: 2, 0
- reductive acetyl coenzyme A pathway I (homoacetogenic bacteria): 2, 0
- alkane biosynthesis I: 2, 0
- L-cysteine biosynthesis III (from L-homocysteine): 2, 0
- ammonia assimilation cycle III: 2, 0
- glutathione biosynthesis: 2, 0
- Aminoacyl-tRNA biosynthesis: 2, 0
- Vitamin B6 metabolism: 2, 0
- L-tyrosine biosynthesis II: 2, 0
- L-alanine biosynthesis I: 2, 0
- O-antigen building blocks biosynthesis (E. coli): 2, 0
- 2'-deoxy-alpha-D-ribose 1-phosphate degradation: 2, 0
- docosahexaenoate biosynthesis III (6-desaturase, mammals): 2, 0
- pyruvate fermentation to butanoate: 2, 0
- phytate degradation I: 2, 0
- myo-inositol biosynthesis: 2, 0
- glycogen degradation I: 2, 0
- formaldehyde oxidation II (glutathione-dependent): 1, 0
- threo-tetrahydrobiopterin biosynthesis: 1, 0
- 4-hydroxy-2-nonenal detoxification: 1, 0
- erythro-tetrahydrobiopterin biosynthesis I: 1, 0
- thiosulfate disproportionation IV (rhodanese): 1, 0
- L-cysteine degradation III: 1, 0
- glutathione-glutaredoxin redox reactions: 1, 0
- glutathione-peroxide redox reactions: 1, 0
- glutathione-mediated detoxification I: 1, 0
- sulfide oxidation III (persulfide dioxygenase): 1, 0
- UDP-alpha-D-galacturonate biosynthesis II (from D-galacturonate): 1, 0
- L-phenylalanine degradation I (aerobic): 1, 0
- phospholipid remodeling (phosphatidylcholine, yeast): 1, 0
- ethanol degradation IV: 1, 0
- methyl indole-3-acetate interconversion: 1, 0
- glucose degradation (oxidative): 1, 0
- thiamine diphosphate biosynthesis I (E. coli): 1, 0
- superpathway of sulfide oxidation (Acidithiobacillus ferrooxidans): 1, 0
- icosapentaenoate biosynthesis II (6-desaturase, mammals): 1, 0
- pyruvate fermentation to acetate and lactate I: 1, 0
- superpathway of cytosolic glycolysis (plants), pyruvate dehydrogenase and TCA cycle: 1, 0
- Amino sugar and nucleotide sugar metabolism: 1, 0
- L-arginine degradation VI (arginase 2 pathway): 1, 0
- UMP biosynthesis II: 1, 0
- methylgallate degradation: 1, 0
- anaerobic energy metabolism (invertebrates, cytosol): 1, 0
- phycocyanobilin biosynthesis: 1, 0
- 4-hydroxyphenylacetate degradation: 1, 0
- heme degradation I: 1, 0
- phosphopantothenate biosynthesis I: 1, 0
- phosphopantothenate biosynthesis II: 1, 0
- indole-3-acetate biosynthesis III (bacteria): 1, 0
- indole-3-acetate biosynthesis V (bacteria and fungi): 1, 0
- adenosylcobalamin salvage from cobalamin: 1, 0
- creatinine degradation I: 1, 0
- chlorophyll cycle: 1, 0
- L-lysine biosynthesis III: 1, 0
- Rapoport-Luebering glycolytic shunt: 1, 0
- Entner-Doudoroff pathway III (semi-phosphorylative): 1, 0
- menaquinol-4 biosynthesis II: 1, 0
- ubiquinol-10 biosynthesis (prokaryotic): 1, 0
- ubiquinol-7 biosynthesis (prokaryotic): 1, 0
- superpathway of ubiquinol-6 biosynthesis (eukaryotic): 1, 0
- pyrimidine deoxyribonucleosides degradation: 1, 0
- aldoxime degradation: 1, 0
- L-ascorbate degradation V: 1, 0
- poly(ribitol phosphate) wall teichoic acid biosynthesis I (B. subtilis): 1, 0
- Peptidoglycan biosynthesis: 1, 0
- jadomycin biosynthesis: 1, 0
- ubiquinol-9 biosynthesis (prokaryotic): 1, 0
- plastoquinol-9 biosynthesis II: 1, 0
- NAD/NADH phosphorylation and dephosphorylation: 1, 0
- pyruvate fermentation to acetate VIII: 1, 0
- L-rhamnose degradation II: 1, 0
- superpathway of L-methionine biosynthesis (by sulfhydrylation): 1, 0
- 2-oxoisovalerate decarboxylation to isobutanoyl-CoA: 1, 0
- butanol and isobutanol biosynthesis (engineered): 1, 0
- UMP biosynthesis III: 1, 0
- Naphthalene degradation: 1, 0
- superpathway of fucose and rhamnose degradation: 1, 0
- putrescine degradation III: 1, 0
- hypotaurine degradation: 1, 0
- hydrogen oxidation II (aerobic, NAD): 1, 0
- aspartate superpathway: 1, 0
- Nicotinate and nicotinamide metabolism: 1, 0
- trans-lycopene biosynthesis I: 1, 0
- nonaprenyl diphosphate biosynthesis I: 1, 0
- heptaprenyl diphosphate biosynthesis: 1, 0
- geranylgeranyl diphosphate biosynthesis: 1, 0
- peptidoglycan biosynthesis IV (Enterococcus faecium): 1, 0
- rubber biosynthesis: 1, 0
- L-lysine degradation VI: 1, 0
- pseudouridine degradation: 1, 0
- superpathway of CDP-glucose-derived O-antigen building blocks biosynthesis: 1, 0
- Bifidobacterium shunt: 1, 0
- nicotine degradation I (pyridine pathway): 1, 0
- alliin metabolism: 1, 0
- L-arginine degradation X (arginine monooxygenase pathway): 1, 0
- pyrimidine nucleobases salvage II: 1, 0
- heme a biosynthesis: 1, 0
- pyrimidine deoxyribonucleotides de novo biosynthesis II: 1, 0
- Benzoate degradation: 1, 0
- nitrate reduction II (assimilatory): 1, 0
- Galactose metabolism: 1, 0
- trehalose degradation VI (periplasmic): 1, 0
- methylerythritol phosphate pathway II: 1, 0
- superpathway of L-serine and glycine biosynthesis I: 1, 0
- L-cysteine biosynthesis VII (from S-sulfo-L-cysteine): 1, 0
- anhydromuropeptides recycling I: 1, 0
- salinosporamide A biosynthesis: 1, 0
- Glycerophospholipid metabolism: 1, 0
- NAD salvage pathway II (PNC IV cycle): 1, 0
- 4-chlorocatechol degradation: 1, 0
- 3-chlorocatechol degradation I (ortho): 1, 0
- Xylene degradation: 1, 0
- sucrose degradation V (sucrose alpha-glucosidase): 1, 0
- 2-O-alpha-mannosyl-D-glycerate degradation: 1, 0
- S-methyl-5-thio-alpha-D-ribose 1-phosphate degradation II: 1, 0
- monoacylglycerol metabolism (yeast): 1, 0
- ethylene biosynthesis I (plants): 1, 0
- lipoate biosynthesis and incorporation III (Bacillus): 1, 0
- (aminomethyl)phosphonate degradation: 1, 0
- flavin biosynthesis III (fungi): 1, 0
- superpathway of acrylonitrile degradation: 1, 0
- superpathway of ergosterol biosynthesis I: 1, 0
- vitamin E biosynthesis (tocopherols): 1, 0
- plastoquinol-9 biosynthesis I: 1, 0
- spermidine biosynthesis I: 1, 0
- L-threonine degradation I: 1, 0
- inosine-5'-phosphate biosynthesis II: 1, 0
- sulfate activation for sulfonation: 1, 0
- Sulfur metabolism: 1, 0
- superpathway of (R,R)-butanediol biosynthesis: 1, 0
- ascorbate recycling (cytosolic): 1, 0
- ethylene biosynthesis III (microbes): 1, 0
- pyrimidine nucleobases salvage I: 1, 0
- diacylglycerol and triacylglycerol biosynthesis: 1, 0
- retinol biosynthesis: 1, 0
- L-arginine biosynthesis II (acetyl cycle): 1, 0
- superpathway of tetrahydrofolate biosynthesis and salvage: 1, 0
- methylsalicylate degradation: 1, 0
- 5'-deoxyadenosine degradation I: 1, 0
- L-glutamate degradation VII (to butanoate): 1, 0
- adenine and adenosine salvage I: 1, 0
- lipoate biosynthesis and incorporation I: 1, 0
- queuosine biosynthesis II (queuine salvage): 1, 0
- 3-hydroxypropanoate cycle: 1, 0
- superpathway of L-cysteine biosynthesis (fungi): 1, 0
- phosphatidate metabolism, as a signaling molecule: 1, 0
- L-lysine biosynthesis VI: 1, 0
- superpathway of ammonia assimilation (plants): 1, 0
- L-glutamate biosynthesis III: 1, 0
- C4 photosynthetic carbon assimilation cycle, NAD-ME type: 1, 0
- sulfolactate degradation III: 1, 0
- GDP-D-perosamine biosynthesis: 1, 0
- L-citrulline biosynthesis: 1, 0
- N-acetylglutaminylglutamine amide biosynthesis: 1, 0
- Lysine biosynthesis: 1, 0
- superpathway of photosynthetic hydrogen production: 1, 0
- L-asparagine degradation III (mammalian): 1, 0
- glycogen biosynthesis I (from ADP-D-Glucose): 1, 0
- dissimilatory sulfate reduction I (to hydrogen sufide)): 1, 0
- K-252 biosynthesis: 1, 0
- [2Fe-2S] iron-sulfur cluster biosynthesis: 1, 0
- Selenocompound metabolism: 1, 0
- oxalate degradation V: 1, 0
- formaldehyde oxidation I: 1, 0
- L-serine biosynthesis II: 1, 0
- glycine biosynthesis III: 1, 0
- pentose phosphate pathway (non-oxidative branch): 1, 0
- L-alanine degradation IV: 1, 0
- L-alanine degradation I: 1, 0
- L-cysteine degradation II: 1, 0
- hydrogen sulfide biosynthesis II (mammalian): 1, 0
- cis-zeatin biosynthesis: 1, 0
- NAD de novo biosynthesis IV (anaerobic): 1, 0
- coenzyme B/coenzyme M regeneration I (methanophenazine-dependent): 1, 0
- Phenylalanine metabolism: 1, 0
- L-arginine degradation VII (arginase 3 pathway): 1, 0
- L-arginine degradation VIII (arginine oxidase pathway): 1, 0
- L-arginine degradation IV (arginine decarboxylase/agmatine deiminase pathway): 1, 0
- gamma-linolenate biosynthesis II (animals): 1, 0
- CMP-N-acetylneuraminate biosynthesis I (eukaryotes): 1, 0
- oleate biosynthesis I (plants): 1, 0
- heterolactic fermentation: 1, 0
- fluorene degradation I: 1, 0
- superpathway of D-myo-inositol (1,4,5)-trisphosphate metabolism: 1, 0
- pyridoxal 5'-phosphate salvage I: 1, 0
- UDP-N-acetyl-D-galactosamine biosynthesis I: 1, 0
- UDP-alpha-D-galacturonate biosynthesis I (from UDP-D-glucuronate): 1, 0
- vitamin B6 degradation: 1, 0
- biotin biosynthesis II: 1, 0
- Glyoxylate and dicarboxylate metabolism: 1, 0
- phenazine-1-carboxylate biosynthesis: 1, 0
- betanidin degradation: 1, 0
- gliotoxin biosynthesis: 1, 0
- Retinol metabolism: 1, 0
- Monoterpenoid biosynthesis: 1, 0
- pyrimidine deoxyribonucleotide phosphorylation: 1, 0
- phosphopantothenate biosynthesis III (archaebacteria): 1, 0
- guanylyl molybdenum cofactor biosynthesis: 1, 0
- diethylphosphate degradation: 1, 0
- coenzyme M biosynthesis I: 1, 0